Cardiolipin Biosynthesis CL(10:0/i-13:0/23:0/a-25:0) (SMP0180799, PW182491)

Organism: Homo sapiens
Category: Metabolic

Summary
Cardiolipin (CL) is an important component of the inner mitochondrial membrane where it constitutes about 20% of the total lipid composition. It is essential for the optimal function of numerous enzymes that are involved in mitochondrial energy metabolism (Wikipedia). Cardiolipin biosynthesis occurs mainly in the mitochondria, but there also exists an alternative synthesis route for CDP-diacylglycerol that takes place in the endoplasmic reticulum. This second route may supplement this pathway. All membrane-localized enzymes are coloured dark green in the image. First, dihydroxyacetone phosphate (or glycerone phosphate) from glycolysis is used by the cytosolic enzyme glycerol-3-phosphate dehydrogenase [NAD(+)] to synthesize sn-glycerol 3-phosphate. Second, the mitochondrial outer membrane enzyme glycerol-3-phosphate acyltransferase esterifies an acyl-group to the sn-1 position of sn-glycerol 3-phosphate to form 1-acyl-sn-glycerol 3-phosphate (lysophosphatidic acid or LPA). Third, the enzyme 1-acyl-sn-glycerol-3-phosphate acyltransferase converts LPA into phosphatidic acid (PA or 1,2-diacyl-sn-glycerol 3-phosphate) by esterifying an acyl-group to the sn-2 position of the glycerol backbone. PA is then transferred to the inner mitochondrial membrane to continue cardiolipin synthesis. Fourth, magnesium-dependent phosphatidate cytidylyltransferase catalyzes the conversion of PA into CDP-diacylglycerol. Fifth, CDP-diacylglycerol--glycerol-3-phosphate 3-phosphatidyltransferase synthesizes phosphatidylglycerophosphate (PGP). Sixth, phosphatidylglycerophosphatase and protein-tyrosine phosphatase dephosphorylates PGP to form phosphatidylglycerol (PG). Last, cardiolipin synthase catalyzes the synthesis of cardiolipin by transferring a phosphatidyl group from a second CDP-diacylglycerol to PG. It requires a divalent metal cation cofactor.

References
PMID 16678169, PMID 21173190, PMID 22409430, PMID 16460752, PMID 24549054, PMID 7772607, PMID 14702039, PMID 17974005